Purine and Pyrimidine Biosynthesis in an organism or community that the file does not name
Subsystem of modelGb1_bin20 (Angione-Lab/XTREAM-WP2-metabolic-modelling), a genome-scale metabolic model of an organism or community that the file does not name. It holds 20 reactions and 14 genes.
The model file names no subsystems; reactions are grouped by the subsystem or pathway that their identifiers have in BiGG, VMH, KEGG or MetaCyc, so a group may be only a fragment of its pathway.

1. Adenylosuccinate synthase, EC 6.3.4.4
   L-Aspartate + GTP + IMP => N6-(1,2-Dicarboxyethyl)-AMP + GDP + 2 H+ + Phosphate  (cytosol)
   Genes: NODE_564_length_25222_cov_26_938133
   Rhea 15753, 15754; KEGG R01135; MetaNetX MNXR95495

2. Adenylsuccinate lyase, EC 4.3.2.2
   N6-(1,2-Dicarboxyethyl)-AMP <=> AMP + Fumarate  (cytosol)
   Genes: NODE_38660_length_2864_cov_25_315771
   Rhea 16853, 16854; KEGG R01083; MetaNetX MNXR95493

3. Adenylosuccinate lyase, EC 4.3.2.2
   (S)-2-[5-Amino-1-(5-phospho-D-ribosyl)imidazole-4-carboxamido]succinate <=> 5-Amino-1-(5-Phospho-D-ribosyl)imidazole-4-carboxamide + Fumarate  (cytosol)
   Genes: NODE_38660_length_2864_cov_25_315771
   Rhea 23920, 23921; KEGG R04559; MetaNetX MNXR108966

4. Phosphoribosylaminoimidazolecarboxamide formyltransferase, EC 2.1.2.3
   10-Formyltetrahydrofolate + 5-Amino-1-(5-Phospho-D-ribosyl)imidazole-4-carboxamide <=> 5-Formamido-1-(5-phospho-D-ribosyl)imidazole-4-carboxamide + 5,6,7,8-Tetrahydrofolate  (cytosol)
   Genes: NODE_61183_length_2171_cov_26_285917
   Rhea 22192, 22193; KEGG R04560; MetaNetX MNXR95639

5. IMP cyclohydrolase, EC 2.1.2.3, 3.5.4.10
   H2O + IMP <=> 5-Formamido-1-(5-phospho-D-ribosyl)imidazole-4-carboxamide  (cytosol)
   Genes: NODE_61183_length_2171_cov_26_285917
   Rhea 18445, 18446; KEGG R01127; MetaNetX MNXR100783

6. Phosphoribosylglycinamide formyltransferase, EC 2.1.2.2
   10-Formyltetrahydrofolate + N1-(5-Phospho-D-ribosyl)glycinamide <=> N2-Formyl-N1-(5-phospho-D-ribosyl)glycinamide + H+ + 5,6,7,8-Tetrahydrofolate  (cytosol)
   Genes: NODE_150745_length_1224_cov_31_125749
   Rhea 15053, 15054; KEGG R04325; MetaNetX MNXR99623

7. Phosphoribosylformylglycinamidine synthase, EC 6.3.5.3
   ATP + N2-Formyl-N1-(5-phospho-D-ribosyl)glycinamide + L-Glutamine + H2O => ADP + 2-(Formamido)-N1-(5-phospho-D-ribosyl)acetamidine + L-Glutamate + 2 H+ + Phosphate  (cytosol)
   Genes: NODE_59573_length_2207_cov_27_776487
   Rhea 17129, 17130; MetaNetX MNXR138721

8. Phosphoribosylaminoimidazole synthase, EC 6.3.3.1
   ATP + 2-(Formamido)-N1-(5-phospho-D-ribosyl)acetamidine => ADP + 5-amino-1-(5-phospho-D-ribosyl)imidazole + H+ + Phosphate  (cytosol)
   Rhea 23032, 23033; MetaNetX MNXR138720

9. Fumarate dependent DHORD, EC 1.3.98.1
   (S)-Dihydroorotate + Fumarate => Orotate + Succinate  (cytosol)
   Genes: NODE_24748_length_3719_cov_30_096343
   Rhea 30059, 30060; KEGG R01867; MetaNetX MNXR97425

10. Orotate phosphoribosyltransferase, EC 2.4.2.10
   Orotidine 5'-phosphate + Diphosphate <=> Orotate + 5-Phospho-alpha-D-ribose 1-diphosphate  (cytosol)
   Rhea 10380, 10381; KEGG R01870; MetaNetX MNXR102231

11. Glutamine phosphoribosyldiphosphate amidotransferase, EC 2.4.2.14
   L-Glutamine + H2O + 5-Phospho-alpha-D-ribose 1-diphosphate => L-Glutamate + Diphosphate + 5-Phospho-beta-D-ribosylamine  (cytosol)
   Genes: NODE_129708_length_1351_cov_26_378086
   Rhea 14905, 14906; KEGG R01072; MetaNetX MNXR100287

12. Phosphoribosylglycinamide synthase, EC 6.3.4.13
   ATP + Glycine + 5-Phospho-beta-D-ribosylamine <=> ADP + N1-(5-Phospho-D-ribosyl)glycinamide + H+ + Phosphate  (cytosol)
   Genes: NODE_72698_length_1955_cov_43_380000
   KEGG R04144; MetaNetX MNXR103139

13. Aspartate carbamoyltransferase, EC 2.1.3.2
   L-Aspartate + Carbamoyl phosphate => N-Carbamoyl-L-aspartate + H+ + Phosphate  (cytosol)
   Rhea 20013, 20014; KEGG R01397; MetaNetX MNXR96080

14. Dihydroorotase, EC 3.5.2.3
   (S)-Dihydroorotate + H2O <=> N-Carbamoyl-L-aspartate + H+  (cytosol)
   Genes: NODE_148210_length_1238_cov_25_766695 or NODE_47709_length_2527_cov_32_347896
   Rhea 24296, 24297; KEGG R01993; MetaNetX MNXR97428

15. CTP synthase (glutamine), EC 6.3.4.2
   ATP + L-Glutamine + H2O + UTP => ADP + CTP + L-Glutamate + 2 H+ + Phosphate  (cytosol)
   Genes: NODE_100226_length_1598_cov_27_357097
   Rhea 26426, 26427; KEGG R00573; MetaNetX MNXR96945

16. Dihydoorotic acid dehydrogenase  irreversible, EC 1.3.99.11
   (S)-Dihydroorotate + O2 => Hydrogen peroxide + Orotate  (cytosol)
   Genes: NODE_24748_length_3719_cov_30_096343
   Rhea 15441, 15442; MetaNetX MNXR97426

17. IMP dehydrogenase, EC 1.1.1.205
   H2O + IMP + NAD+ => H+ + NADH + Xanthosine 5'-phosphate  (cytosol)
   Genes: NODE_34839_length_3047_cov_32_558155
   Rhea 11708, 11709; KEGG R01130; MetaNetX MNXR100830

18. GMP synthase, EC 6.3.5.2
   ATP + Ammonium + Xanthosine 5'-phosphate => AMP + GMP + 2 H+ + Diphosphate  (cytosol)
   Rhea 18301, 18302; KEGG R01230; MetaNetX MNXR100383

19. Orotidine-5'-phosphate decarboxylase, EC 4.1.1.23
   H+ + Orotidine 5'-phosphate => CO2 + UMP  (cytosol)
   Genes: NODE_40010_length_2807_cov_31_662064
   Rhea 11596, 11597; KEGG R00965; MetaNetX MNXR102190

20. Phosphoribosylaminoimidazolesuccinocarboxamide synthase, EC 6.3.2.6
   5-amino-1-(5-phospho-D-ribosyl)imidazole-4-carboxylate + L-Aspartate + ATP => (S)-2-[5-Amino-1-(5-phospho-D-ribosyl)imidazole-4-carboxamido]succinate + ADP + H+ + Phosphate  (cytosol)
   Genes: NODE_45669_length_2593_cov_28_274626
   Rhea 22628, 22629; KEGG R04591; MetaNetX MNXR108987